One subsystem of SRR9220721.asm1 (Gibbons-Lab/2021_microbiome_course_data), a genome-scale metabolic model of an organism or community that the file does not name: 58 reactions and 56 genes.
The model file names no subsystems; reactions are grouped by the subsystem or pathway that their identifiers have in BiGG, VMH, KEGG or MetaCyc, so a group may be only a fragment of its pathway.

- N2-Acetyl-L-ornithine + H2O → Acetate + Ornithine in the cytosol. Acetylornithine deacetylase (EC 3.5.1.14, 3.5.1.16), encoded by k141_128_127 or k141_28_75.
- Carbamoyl phosphate + Ornithine ⇌ L-Citrulline + H+ + Phosphate in the cytosol. Ornithine carbamoyltransferase (EC 2.1.3.3), encoded by k141_111_20.
- L-Aspartate + ATP + L-Citrulline → AMP + N(omega)-(L-Arginino)succinate + H+ + Diphosphate in the cytosol. Argininosuccinate synthase (EC 6.3.4.5), encoded by k141_122_156 or k141_128_130.
- N(omega)-(L-Arginino)succinate ⇌ L-Arginine + Fumarate in the cytosol. Argininosuccinate lyase (EC 4.3.2.1), encoded by k141_122_156 or k141_128_130.
- L-Arginine + H+ → Agmatine + CO2 in the cytosol. Arginine decarboxylase (EC 4.1.1.19), encoded by k141_195_86 or k141_202_38.
- Agmatine + H2O → Putrescine + Urea in the cytosol. Agmatinase (EC 3.5.3.11), encoded by k141_202_40.
- 2-Oxoglutarate + Putrescine → 4-Aminobutanal + L-Glutamate in the cytosol. Putrescine Transaminase (EC 2.6.1.29, 2.6.1.82), encoded by k141_122_62 or k141_202_336.
- 4-Aminobutanal + H2O + NAD+ → 4-Aminobutanoate + 2 H+ + NADH in the cytosol. Aminobutyraldehyde dehydrogenase (EC 1.2.1.-, 1.2.1.19, 1.2.1.3), encoded by k141_120_29 or k141_149_253 or k141_28_132 or k141_28_49 or k141_42_44.
- 4-Aminobutanoate + 2-Oxoglutarate → L-Glutamate + Succinic semialdehyde in the cytosol. 4-aminobutyrate transaminase (EC 2.6.1.19), encoded by k141_149_251 or k141_202_336 or k141_28_51.
- Acetyl-CoA + L-Glutamate → N-Acetyl-L-glutamate + CoA + H+ in the cytosol. N-acetylglutamate synthase (EC 2.3.1.1), encoded by k141_202_183 or k141_28_138.
- N-Acetyl-L-glutamate + ATP → N-Acetyl-L-glutamyl 5-phosphate + ADP in the cytosol. Acetylglutamate kinase (EC 2.7.2.8), encoded by k141_128_129.
- N-Acetyl-L-glutamate 5-semialdehyde + NADP+ + Phosphate ⇌ N-Acetyl-L-glutamyl 5-phosphate + H+ + NADPH in the cytosol. N-acetyl-g-glutamyl-phosphate reductase (EC 1.2.1.38), encoded by k141_128_128.
- N2-Acetyl-L-ornithine + 2-Oxoglutarate ⇌ N-Acetyl-L-glutamate 5-semialdehyde + L-Glutamate in the cytosol. Acetylornithine transaminase (EC 2.6.1.11), encoded by k141_122_62 or k141_149_251 or k141_202_336 or k141_28_51 or k141_43_192.
- N-Acetyl-L-glutamate 5-semialdehyde + H2O → Acetate + L-Glutamate 5-semialdehyde in the cytosol. N-acetylornithine deacetylase, encoded by k141_128_127.
- L-Glutamate 5-semialdehyde → 1-Pyrroline-5-carboxylate + H2O + H+ in the cytosol. L-glutamate 5-semialdehyde dehydratase (spontaneous), spontaneous (no gene).
- 1-Pyrroline-5-carboxylate + 2 H2O + NAD+ → L-Glutamate + H+ + NADH in the cytosol. 1-pyrroline-5-carboxylate dehydrogenase (EC 1.2.1.88, 1.5.1.12), encoded by k141_190_62.
- ATP + L-Glutamate → ADP + L-Glutamate 5-phosphate in the cytosol. Glutamate 5-kinase (EC 2.7.2.11), encoded by k141_196_59 or k141_196_60.
- L-Glutamate 5-phosphate + H+ + NADPH → L-Glutamate 5-semialdehyde + NADP+ + Phosphate in the cytosol. Glutamate-5-semialdehyde dehydrogenase (EC 1.2.1.41), encoded by k141_196_60.
- 2-Oxoglutarate + Ornithine ⇌ L-Glutamate 5-semialdehyde + L-Glutamate in the cytosol. Ornithine transaminase (EC 2.6.1.13), encoded by k141_122_62 or k141_149_251 or k141_43_192.
- 2-keto-4-methylthiobutyrate + L-Glutamate → 2-Oxoglutarate + L-Methionine in the cytosol. 2-keto-4-methylthiobutyrate transamination (EC 2.6.1.5, 2.6.1.57), encoded by k141_195_146.
- 2-Oxoglutarate + L erythro 4 Hydroxyglutamate → 4 Hydroxy 2 oxoglutarate + L-Glutamate in the cytosol. L erythro 4 Hydroxyglutamate2 oxoglutarate aminotransferase (EC 2.6.1.23), encoded by k141_140_6 or k141_149_377 or k141_160_185 or k141_187_20 or k141_195_146 or k141_28_127.
- 2-Oxoglutarate + N2-Succinyl-L-ornithine → L-Glutamate + N2-Succinyl-L-glutamate 5-semialdehyde in the cytosol. Succinylornithine transaminase (EC 2.6.1.81), encoded by k141_149_251 or k141_43_192.
- H2O + NAD+ + N2-Succinyl-L-glutamate 5-semialdehyde → 2 H+ + NADH + N2-Succinyl-L-glutamate in the cytosol. Succinylglutamic semialdehyde dehydrogenase (EC 1.2.1.71), encoded by k141_149_253.
- H2O + N2-Succinyl-L-glutamate → L-Glutamate + Succinate in the cytosol. Succinylglutamate desuccinylase (EC 3.5.1.96), encoded by k141_149_255.
- L-Glutamate 5-phosphate + H+ + NADH → L-Glutamate 5-semialdehyde + NAD+ + Phosphate in the cytosol. Glutamate 5 semialdehyde dehydrogenase (EC 1.2.1.41), encoded by k141_196_60.
- 1-Pyrroline-5-carboxylate + 2 H+ + NADPH → NADP+ + L-Proline in the cytosol. Pyrroline-5-carboxylate reductase (EC 1.5.1.2), encoded by k141_120_98.
- FAD + L-Proline → 1-Pyrroline-5-carboxylate + FADH2 + H+ in the cytosol. Proline dehydrogenase (EC 1.5.-.-, 1.5.99.8), encoded by k141_190_62.
- 1-Pyrroline-5-carboxylate + 2 H+ + NADH → NAD+ + L-Proline in the cytosol. Pyrroline-5-carboxylate reductase(nadh) (EC 1.5.1.2, 1.5.99.8), encoded by k141_120_98.
- L-Proline + Ubiquinone-8 → 1-Pyrroline-5-carboxylate + H+ + Ubiquinol-8 in the cytosol. Proline dehydrogenase (q8), encoded by k141_190_62.
- L-Proline ⇌ D-Proline + H+ in the cytosol. PROR, no gene assigned.
- H2O + NAD+ + Succinic semialdehyde → 2 H+ + NADH + Succinate in the cytosol. Succinate-semialdehyde dehydrogenase (NAD) (EC 1.2.1.16, 1.2.1.24), encoded by k141_122_110 or k141_17_20 or k141_202_337 or k141_99_22.
- H2O + NADP+ + Succinic semialdehyde → 2 H+ + NADPH + Succinate in the cytosol. Succinate-semialdehyde dehydrogenase (NADP) (EC 1.2.1.16, 1.2.1.79), encoded by k141_160_54 or k141_17_20 or k141_202_337 or k141_99_22.
- S-Adenosylmethioninamine + Putrescine → 5-Methylthioadenosine + H+ + Spermidine in the cytosol. Spermidine synthase (EC 2.5.1.16), encoded by k141_186_234.
- 5-Methylthioadenosine + H2O → 5-Methylthio-D-ribose + Adenine in the cytosol. Methylthioadenosine nucleosidase (EC 3.2.2.16, 3.2.2.9), encoded by k141_186_272.
- 5-Methylthio-D-ribose + ATP → 5-Methylthio-5-deoxy-D-ribose 1-phosphate + ADP + H+ in the cytosol. 5-methylthioribose kinase (EC 2.7.1.100), encoded by k141_203_5.
- 5-Methylthio-5-deoxy-D-ribose 1-phosphate ⇌ 5-Methylthio-5-deoxy-D-ribulose 1-phosphate in the cytosol. 5-methylthioribose-1-phosphate isomerase (EC 5.3.1.23), encoded by k141_203_5 or k141_203_6.
- 5-Methylthio-5-deoxy-D-ribulose 1-phosphate → 2,3-diketo-5-methylthio-1-phosphopentane + H2O in the cytosol. 5-Methylthio-5-deoxy-D-ribulose 1-phosphate dehydratase (EC 4.2.1.109), no gene assigned.
- ATP + Reduced glutathione + Spermidine → ADP + Glutathionylspermidine + H+ + Phosphate in the cytosol. Glutathionylspermidine synthetase (EC 6.3.1.8, 6.3.1.9), encoded by k141_130_60.
- Glutathionylspermidine + H2O → Reduced glutathione + Spermidine in the cytosol. Glutathionylspermidine amidase (EC 3.5.1.-, 3.5.1.78), encoded by k141_130_60.
- L-Arginine ⇌ D-Arginine in the cytosol. Arginine racemase, encoded by k141_195_147.
- L-Arginine + Succinyl-CoA → CoA + H+ + N2-Succinyl-L-arginine in the cytosol. Arginine succinyltransferase (EC 2.3.1.109), encoded by k141_149_252.
- 2 H2O + 2 H+ + N2-Succinyl-L-arginine → CO2 + 2 Ammonium + N2-Succinyl-L-ornithine in the cytosol. Succinylarginine dihydrolase (EC 3.5.3.23), encoded by k141_149_254.
- L-Citrulline + H+ + Phosphate → Carbamoyl phosphate + Ornithine in the cytosol. Ornithine carbamoyltransferase  catabolic, encoded by k141_111_20.
- H+ + Ornithine → CO2 + Putrescine in the cytosol. Ornithine Decarboxylase (EC 4.1.1.17), encoded by k141_202_10 or k141_202_162.
- S-Adenosyl-L-methionine + H+ → S-Adenosylmethioninamine + CO2 in the cytosol. Adenosylmethionine decarboxylase (EC 4.1.1.50), encoded by k141_186_233.
- H2O + L-Prolinylglycine → Glycine + L-Proline in the cytosol. Aminopeptidase (pro-gly), encoded by k141_111_14 or k141_140_2 or k141_196_54 or k141_2_75.
- L-Arginine + H+ → Agmatine + CO2 in the periplasm. Arginine decarboxylase (EC 4.1.1.19), encoded by k141_202_38.
- 2 ATP + L-Glutamine + H2O + Bicarbonate → 2 ADP + Carbamoyl phosphate + L-Glutamate + 2 H+ + Phosphate in the cytosol. Carbamoyl-phosphate synthase (glutamine-hydrolysing) (EC 6.3.5.5), encoded by k141_111_28 or k141_186_148 or k141_186_149 or (k141_186_148 and k141_186_149).
- 2-Oxoarginine + H+ → CO2 + 4-Guanidinobutanal in the cytosol. Oxoarginine decarboxylase (EC 4.1.1.75), no gene assigned.
- 4-Guanidinobutanal + H2O + NAD+ → 4 Guanidinobutanoate + 2 H+ + NADH in the cytosol. 4 Guanidinobutanoate (EC 1.2.1.54), encoded by k141_28_49.
- 4 Guanidinobutanoate + H2O → 4-Aminobutanoate + Urea in the cytosol. 4-Guanidinobutanoate amidinohydrolase (EC 3.5.3.7), encoded by k141_202_40.
- L 1 Pyrroline 3 hydroxy 5 carboxylate + 2 H+ + NADH → Trans 4 Hydroxy L proline + NAD+ in the cytosol. L hydroxyproline reductase  NAD (EC 1.5.1.12, 1.5.1.2), encoded by k141_120_98.
- L 1 Pyrroline 3 hydroxy 5 carboxylate + 2 H+ + NADPH ⇌ Trans 4 Hydroxy L proline + NADP+ in the cytosol. L hydroxyproline reductase  NADP (EC 1.5.1.12, 1.5.1.2), encoded by k141_120_98.
- Trans 4 Hydroxy L proline + NAD+ ⇌ L 1 Pyrroline 3 hydroxy 5 carboxylate + 2 H+ + NADH in the cytosol. Trans-4-Hydroxy-L-proline:NAD+ 5-oxidoreductase Arginine and proline metabolism EC:1.5.1.2 (EC 1.5.1.12), encoded by k141_190_62.
- L 1 Pyrroline 3 hydroxy 5 carboxylate + 2 H2O + NAD+ → L erythro 4 Hydroxyglutamate + H+ + NADH in the cytosol. L-1-pyrroline-3-hydroxy-5-carboxylate dehydrogenase (EC 1.2.1.88, 1.5.1.12), encoded by k141_190_62.
- L 1 Pyrroline 3 hydroxy 5 carboxylate + NADH + 2 H+ → Trans 4 Hydroxy L proline + NAD+ in the cytosol. PY5CCR, encoded by k141_120_98.
- L 1 Pyrroline 3 hydroxy 5 carboxylate + NADPH + 2 H+ → Trans 4 Hydroxy L proline + NADP+ in the cytosol. PY5CCR2, encoded by k141_120_98.
- L 1 Pyrroline 3 hydroxy 5 carboxylate + 2 H2O + NADP+ → L erythro 4 Hydroxyglutamate + H+ + NADPH in the cytosol. PY5CDHE, encoded by k141_190_62.

Genes: k141_149_251, k141_202_336, k141_28_51, k141_120_29, k141_149_253, k141_28_132, k141_28_49, k141_42_44, k141_128_129, k141_202_183, k141_28_138, k141_128_127, k141_28_75, k141_122_62, k141_43_192, k141_186_233, k141_202_40, k141_128_128, k141_111_14, k141_140_2, k141_196_54, k141_2_75, k141_195_86, k141_202_38, k141_195_147, k141_122_156, k141_128_130, k141_149_252, k141_111_28, k141_186_148, k141_186_149, k141_140_6, k141_149_377, k141_160_185, k141_187_20, k141_195_146, k141_28_127, k141_196_60, k141_196_59, k141_130_60, k141_120_98, k141_190_62, k141_186_272, k141_203_5, k141_203_6, k141_111_20, k141_202_10, k141_202_162, k141_149_254, k141_149_255, k141_186_234, k141_122_110, k141_17_20, k141_202_337, k141_99_22, k141_160_54

Subsystem: Arginine and proline metabolism